One subsystem of KBase model GCF_000400935.1, a genome-scale metabolic model of Spiroplasma chrysopicola DF-1: 34 reactions and 11 genes.
The model file names no subsystems; reactions are grouped by the subsystem or pathway that their identifiers have in BiGG, VMH, KEGG or MetaCyc, so a group may be only a fragment of its pathway.

1. Lead (Pb+2) ABC transporter
   H2O [cytosol] + ATP [cytosol] + Pb [cytosol] -> ADP [cytosol] + Phosphate [cytosol] + H+ [cytosol] + Pb [extracellular space]
   Genes: SCHRY_RS02570 and SCHRY_RS03080 and SCHRY_RS05095

2. oligopeptide-transporting ATPase, EC 3.6.3.23, 3.A.1.5.-
   H2O [cytosol] + ATP [cytosol] + L-alanylglycine [extracellular space] -> ADP [cytosol] + Phosphate [cytosol] + H+ [cytosol] + L-alanylglycine [cytosol]
   Genes: SCHRY_RS02105 or SCHRY_RS02095 or SCHRY_RS02100 or SCHRY_RS02110

3. Dipeptide transport via ABC system (ala-thr), EC 3.A.1.5.-
   H2O [cytosol] + ATP [cytosol] + ala-L-Thr-L [extracellular space] -> ADP [cytosol] + Phosphate [cytosol] + H+ [cytosol] + ala-L-Thr-L [cytosol]
   Genes: SCHRY_RS02105 or SCHRY_RS02095 or SCHRY_RS02100 or SCHRY_RS02110

4. Dipeptide transport via ABC system (ala-glu), EC 3.A.1.5.-
   H2O [cytosol] + ATP [cytosol] + ala-L-glu-L [extracellular space] -> ADP [cytosol] + Phosphate [cytosol] + H+ [cytosol] + ala-L-glu-L [cytosol]
   Genes: SCHRY_RS02105 or SCHRY_RS02095 or SCHRY_RS02100 or SCHRY_RS02110

5. salicin transport via PEP:Pyr PTS
   Phosphoenolpyruvate [cytosol] + Salicin [extracellular space] <-> Pyruvate [cytosol] + Salicin-6P [cytosol]
   Genes: SCHRY_RS04570

6. oligopeptide-transporting ATPase, EC 3.6.3.23, 3.A.1.5.-
   H2O [cytosol] + ATP [cytosol] + Cys-Gly [extracellular space] -> ADP [cytosol] + Phosphate [cytosol] + H+ [cytosol] + Cys-Gly [cytosol]
   Genes: SCHRY_RS02105 or SCHRY_RS02095 or SCHRY_RS02100 or SCHRY_RS02110

7. oligopeptide-transporting ATPase, EC 3.6.3.23, 3.A.1.5.-
   H2O [cytosol] + ATP [cytosol] + Gly-Met [extracellular space] -> ADP [cytosol] + Phosphate [cytosol] + H+ [cytosol] + Gly-Met [cytosol]
   Genes: SCHRY_RS02105 or SCHRY_RS02095 or SCHRY_RS02100 or SCHRY_RS02110

8. oligopeptide-transporting ATPase, EC 3.6.3.23, 3.A.1.5.-
   H2O [cytosol] + ATP [cytosol] + ala-L-asp-L [extracellular space] -> ADP [cytosol] + Phosphate [cytosol] + H+ [cytosol] + ala-L-asp-L [cytosol]
   Genes: SCHRY_RS02105 or SCHRY_RS02095 or SCHRY_RS02100 or SCHRY_RS02110

9. Gly-Phe ABC transporters, EC 3.A.1.5.-
   H2O [cytosol] + ATP [cytosol] + Gly-Phe [extracellular space] -> ADP [cytosol] + Phosphate [cytosol] + H+ [cytosol] + Gly-Phe [cytosol]
   Genes: SCHRY_RS02105 or SCHRY_RS02095 or SCHRY_RS02100 or SCHRY_RS02110

10. Gly-Cys ABC transporters, EC 3.A.1.5.-
   H2O [cytosol] + ATP [cytosol] + Gly-Cys [extracellular space] -> ADP [cytosol] + Phosphate [cytosol] + H+ [cytosol] + Gly-Cys [cytosol]
   Genes: SCHRY_RS02105 or SCHRY_RS02095 or SCHRY_RS02100 or SCHRY_RS02110

11. oligopeptide-transporting ATPase, EC 3.6.3.23, 3.A.1.5.-
   H2O [cytosol] + ATP [cytosol] + Gly-Gln [extracellular space] -> ADP [cytosol] + Phosphate [cytosol] + H+ [cytosol] + Gly-Gln [cytosol]
   Genes: SCHRY_RS02105 or SCHRY_RS02095 or SCHRY_RS02100 or SCHRY_RS02110

12. riboflavin transport in via proton symport
   H+ [extracellular space] + Riboflavin [extracellular space] <-> H+ [cytosol] + Riboflavin [cytosol]
   Genes: SCHRY_RS01880

13. Mg2+-importing ATPase, EC 3.6.3.2, 7.2.2.m
   H2O [cytosol] + ATP [cytosol] + Mg [extracellular space] -> ADP [cytosol] + Phosphate [cytosol] + H+ [cytosol] + Mg [cytosol]

14. Gly-Try ABC transporters, EC 3.A.1.5.-
   H2O [cytosol] + ATP [cytosol] + Gly-Tyr [extracellular space] -> ADP [cytosol] + Phosphate [cytosol] + H+ [cytosol] + Gly-Tyr [cytosol]
   Genes: SCHRY_RS02105 or SCHRY_RS02095 or SCHRY_RS02100 or SCHRY_RS02110

15. oligopeptide-transporting ATPase, EC 3.6.3.23, 3.A.1.5.-
   H2O [cytosol] + ATP [cytosol] + Ala-Leu [extracellular space] -> ADP [cytosol] + Phosphate [cytosol] + H+ [cytosol] + Ala-Leu [cytosol]
   Genes: SCHRY_RS02105 or SCHRY_RS02095 or SCHRY_RS02100 or SCHRY_RS02110

16. oligopeptide-transporting ATPase, EC 3.6.3.23
   H2O [cytosol] + ATP [cytosol] + gly-asp-L [extracellular space] -> ADP [cytosol] + Phosphate [cytosol] + H+ [cytosol] + gly-asp-L [cytosol]
   Genes: SCHRY_RS02105 or SCHRY_RS02095 or SCHRY_RS02100 or SCHRY_RS02110

17. Hypoxanthine ion-coupled transport
   H+ [extracellular space] + HYXN [extracellular space] <-> H+ [cytosol] + HYXN [cytosol]
   Genes: SCHRY_RS04210

18. Dipeptide transport via ABC system (gly-pro-L), EC 3.A.1.5.-
   H2O [cytosol] + ATP [cytosol] + gly-pro-L [extracellular space] -> ADP [cytosol] + Phosphate [cytosol] + H+ [cytosol] + gly-pro-L [cytosol]
   Genes: SCHRY_RS02105 or SCHRY_RS02095 or SCHRY_RS02100 or SCHRY_RS02110

19. Gly-Leu ABC transporters, EC 3.A.1.5.-
   H2O [cytosol] + ATP [cytosol] + Gly-Leu [extracellular space] -> ADP [cytosol] + Phosphate [cytosol] + H+ [cytosol] + Gly-Leu [cytosol]
   Genes: SCHRY_RS02105 or SCHRY_RS02095 or SCHRY_RS02100 or SCHRY_RS02110

20. O2 transport via diffusion
   O2 [extracellular space] <-> O2 [cytosol]

21. Dipeptide transport via ABC system (gly-glu)
   H2O [cytosol] + ATP [cytosol] + gly-glu-L [extracellular space] -> ADP [cytosol] + Phosphate [cytosol] + H+ [cytosol] + gly-glu-L [cytosol]
   Genes: SCHRY_RS02105 or SCHRY_RS02095 or SCHRY_RS02100 or SCHRY_RS02110

22. oligopeptide-transporting ATPase, EC 3.6.3.23, 3.A.1.5.-
   H2O [cytosol] + ATP [cytosol] + Ala-Gln [extracellular space] -> ADP [cytosol] + Phosphate [cytosol] + H+ [cytosol] + Ala-Gln [cytosol]
   Genes: SCHRY_RS02105 or SCHRY_RS02095 or SCHRY_RS02100 or SCHRY_RS02110

23. Uracil permease, EC 2.A.40.-.-
   H+ [extracellular space] + Uracil [extracellular space] <-> H+ [cytosol] + Uracil [cytosol]
   Genes: SCHRY_RS01330

24. Dipeptide transport via ABC system (met-ala), EC 3.A.1.5.-
   H2O [cytosol] + ATP [cytosol] + met-L-ala-L [extracellular space] -> ADP [cytosol] + Phosphate [cytosol] + H+ [cytosol] + met-L-ala-L [cytosol]
   Genes: SCHRY_RS02105 or SCHRY_RS02095 or SCHRY_RS02100 or SCHRY_RS02110

25. Dipeptide transport via ABC system (gly-asn), EC 3.A.1.5.-
   H2O [cytosol] + ATP [cytosol] + gly-asn-L [extracellular space] -> ADP [cytosol] + Phosphate [cytosol] + H+ [cytosol] + gly-asn-L [cytosol]
   Genes: SCHRY_RS02105 or SCHRY_RS02095 or SCHRY_RS02100 or SCHRY_RS02110

26. oligopeptide-transporting ATPase, EC 3.6.3.23, 3.A.1.5.-
   H2O [cytosol] + ATP [cytosol] + Ala-His [extracellular space] -> ADP [cytosol] + Phosphate [cytosol] + H+ [cytosol] + Ala-His [cytosol]
   Genes: SCHRY_RS02105 or SCHRY_RS02095 or SCHRY_RS02100 or SCHRY_RS02110

27. CO2 transporter via diffusion
   CO2 [extracellular space] <-> CO2 [cytosol]

28. chlorideion transport out via diffusion
   Cl- [extracellular space] -> Cl- [cytosol]

29. sulfate transport in via proton symport, EC 2.A.53.-.-
   Sulfate [extracellular space] + H+ [extracellular space] -> Sulfate [cytosol] + H+ [cytosol]

30. ammonium transport out via K+ antiport
   NH3 [extracellular space] + K+ [cytosol] -> NH3 [cytosol] + K+ [extracellular space]

31. ZN2t4
   Zn2+ [extracellular space] + H+ [cytosol] + K+ [cytosol] -> Zn2+ [cytosol] + H+ [extracellular space] + K+ [extracellular space]

32. cobalt transport in/out via permease (no H+)
   Co2+ [extracellular space] -> Co2+ [cytosol]

33. Copper transport via ABC system
   H2O [cytosol] + ATP [cytosol] + Cu2+ [extracellular space] -> ADP [cytosol] + Phosphate [cytosol] + Cu2+ [cytosol] + H+ [cytosol]
   Genes: SCHRY_RS02570 and SCHRY_RS03080 and SCHRY_RS05095

34. Copper-transporting ATPase, EC 3.6.3.-, 3.6.3.4, 3.A.3.-.-
   H2O [cytosol] + ATP [cytosol] + Cu2+ [cytosol] -> ADP [cytosol] + Phosphate [cytosol] + Cu2+ [extracellular space] + H+ [cytosol]
   Genes: SCHRY_RS02570 and SCHRY_RS03080 and SCHRY_RS05095

Genes: SCHRY_RS02570, SCHRY_RS03080, SCHRY_RS05095, SCHRY_RS02105, SCHRY_RS02095, SCHRY_RS02100, SCHRY_RS02110, SCHRY_RS04570, SCHRY_RS01880, SCHRY_RS04210, SCHRY_RS01330

Subsystem: Transport